Transport in an organism or community that the file does not name (part 87 of 101)
Subsystem of modelKMX_PHO (edkerk/pcSecYeastSpecies), a genome-scale metabolic model of an organism or community that the file does not name. It holds 21476 reactions and 269 genes.
The model file names no subsystems; reactions are grouped by the subsystem or pathway that their identifiers have in BiGG, VMH, KEGG or MetaCyc, so a group may be only a fragment of its pathway.

- fumarate [cytoplasm] + 2-oxoglutarate [extracellular] → 2-oxoglutarate [cytoplasm] + fumarate [extracellular]. symport: 2-oxoglutarate, fumarate [e]<=>[c], encoded by KLMA_30093.
- 2-oxoglutarate [cytoplasm] + fumarate [extracellular] → fumarate [cytoplasm] + 2-oxoglutarate [extracellular]. symport: 2-oxoglutarate, fumarate [e]<=>[c], encoded by KLMA_30093.
- fumarate [cytoplasm] + 2-oxoglutarate [extracellular] → 2-oxoglutarate [cytoplasm] + fumarate [extracellular]. symport: 2-oxoglutarate, fumarate [e]<=>[c], encoded by KLMA_20795.
- 2-oxoglutarate [cytoplasm] + fumarate [extracellular] → fumarate [cytoplasm] + 2-oxoglutarate [extracellular]. symport: 2-oxoglutarate, fumarate [e]<=>[c], encoded by KLMA_20795.
- oxaloacetate [cytoplasm] + 2-oxoglutarate [extracellular] → 2-oxoglutarate [cytoplasm] + oxaloacetate [extracellular]. symport: 2-oxoglutarate, oxaloacetate [e]<=>[c], encoded by KLMA_30093.
- 2-oxoglutarate [cytoplasm] + oxaloacetate [extracellular] → oxaloacetate [cytoplasm] + 2-oxoglutarate [extracellular]. symport: 2-oxoglutarate, oxaloacetate [e]<=>[c], encoded by KLMA_30093.
- oxaloacetate [cytoplasm] + 2-oxoglutarate [extracellular] → 2-oxoglutarate [cytoplasm] + oxaloacetate [extracellular]. symport: 2-oxoglutarate, oxaloacetate [e]<=>[c], encoded by KLMA_20795.
- 2-oxoglutarate [cytoplasm] + oxaloacetate [extracellular] → oxaloacetate [cytoplasm] + 2-oxoglutarate [extracellular]. symport: 2-oxoglutarate, oxaloacetate [e]<=>[c], encoded by KLMA_20795.
- succinate [cytoplasm] + 2-oxoglutarate [extracellular] → 2-oxoglutarate [cytoplasm] + succinate [extracellular]. symport: 2-oxoglutarate, succinate [e]<=>[c], encoded by KLMA_30093.
- 2-oxoglutarate [cytoplasm] + succinate [extracellular] → succinate [cytoplasm] + 2-oxoglutarate [extracellular]. symport: 2-oxoglutarate, succinate [e]<=>[c], encoded by KLMA_20795.
- succinate [cytoplasm] + 2-oxoglutarate [extracellular] → 2-oxoglutarate [cytoplasm] + succinate [extracellular]. symport: 2-oxoglutarate, succinate [e]<=>[c], encoded by KLMA_20795.
- 2-oxoglutarate [cytoplasm] + H+ [extracellular] → H+ [cytoplasm] + 2-oxoglutarate [extracellular]. antiport: 2-oxoglutarate vs H+ [e]<=>[c], encoded by KLMA_70354.
- H+ [cytoplasm] + 2-oxoglutarate [extracellular] → 2-oxoglutarate [cytoplasm] + H+ [extracellular]. antiport: 2-oxoglutarate vs H+ [e]<=>[c], encoded by KLMA_70354.
- 2-oxoglutarate [cytoplasm] + H+ [extracellular] → H+ [cytoplasm] + 2-oxoglutarate [extracellular]. antiport: 2-oxoglutarate vs H+ [e]<=>[c], encoded by KLMA_60531.
- H+ [cytoplasm] + 2-oxoglutarate [extracellular] → 2-oxoglutarate [cytoplasm] + H+ [extracellular]. antiport: 2-oxoglutarate vs H+ [e]<=>[c], encoded by KLMA_60531.
- 2-oxoglutarate [cytoplasm] + H+ [extracellular] → H+ [cytoplasm] + 2-oxoglutarate [extracellular]. antiport: 2-oxoglutarate vs H+ [e]<=>[c], encoded by KLMA_60041.
- H+ [cytoplasm] + 2-oxoglutarate [extracellular] → 2-oxoglutarate [cytoplasm] + H+ [extracellular]. antiport: 2-oxoglutarate vs H+ [e]<=>[c], encoded by KLMA_60041.
- 2-oxoglutarate [cytoplasm] + H+ [extracellular] → H+ [cytoplasm] + 2-oxoglutarate [extracellular]. antiport: 2-oxoglutarate vs H+ [e]<=>[c], encoded by KLMA_30093.
- H+ [cytoplasm] + 2-oxoglutarate [extracellular] → 2-oxoglutarate [cytoplasm] + H+ [extracellular]. antiport: 2-oxoglutarate vs H+ [e]<=>[c], encoded by KLMA_30093.
- 2-oxoglutarate [cytoplasm] + H+ [extracellular] → H+ [cytoplasm] + 2-oxoglutarate [extracellular]. antiport: 2-oxoglutarate vs H+ [e]<=>[c], encoded by KLMA_20795.
- H+ [cytoplasm] + 2-oxoglutarate [extracellular] → 2-oxoglutarate [cytoplasm] + H+ [extracellular]. antiport: 2-oxoglutarate vs H+ [e]<=>[c], encoded by KLMA_20795.
- 2-oxoglutarate [cytoplasm] + H+ [extracellular] → H+ [cytoplasm] + 2-oxoglutarate [extracellular]. antiport: 2-oxoglutarate vs H+ [e]<=>[c], encoded by KLMA_20485.
- H+ [cytoplasm] + 2-oxoglutarate [extracellular] → 2-oxoglutarate [cytoplasm] + H+ [extracellular]. antiport: 2-oxoglutarate vs H+ [e]<=>[c], encoded by KLMA_20485.
- 2-oxoglutarate [cytoplasm] + H+ [extracellular] → H+ [cytoplasm] + 2-oxoglutarate [extracellular]. antiport: 2-oxoglutarate vs H+ [e]<=>[c], encoded by KLMA_50433.
- H+ [cytoplasm] + 2-oxoglutarate [extracellular] → 2-oxoglutarate [cytoplasm] + H+ [extracellular]. antiport: 2-oxoglutarate vs H+ [e]<=>[c], encoded by KLMA_50433.
- 2-oxoglutarate [cytoplasm] + H+ [extracellular] → H+ [cytoplasm] + 2-oxoglutarate [extracellular]. antiport: 2-oxoglutarate vs H+ [e]<=>[c], encoded by KLMA_80068.
- H+ [cytoplasm] + 2-oxoglutarate [extracellular] → 2-oxoglutarate [cytoplasm] + H+ [extracellular]. antiport: 2-oxoglutarate vs H+ [e]<=>[c], encoded by KLMA_80068.
- 2-oxoglutarate [cytoplasm] → 2-oxoglutarate [extracellular]. diffusion: 2-oxoglutarate [e]<=>[c], encoded by KLMA_20691.
- 2-oxoglutarate [extracellular] → 2-oxoglutarate [cytoplasm]. diffusion: 2-oxoglutarate [e]<=>[c], encoded by KLMA_20691.
- 2-oxoglutarate [cytoplasm] → 2-oxoglutarate [extracellular]. diffusion: 2-oxoglutarate [e]<=>[c], encoded by KLMA_60040.
- 2-oxoglutarate [extracellular] → 2-oxoglutarate [cytoplasm]. diffusion: 2-oxoglutarate [e]<=>[c], encoded by KLMA_60040.
- 2-oxoglutarate [cytoplasm] → 2-oxoglutarate [extracellular]. diffusion: 2-oxoglutarate [e]<=>[c], encoded by KLMA_20459.
- 2-oxoglutarate [extracellular] → 2-oxoglutarate [cytoplasm]. diffusion: 2-oxoglutarate [e]<=>[c], encoded by KLMA_20459.
- 2-oxoglutarate [cytoplasm] → 2-oxoglutarate [extracellular]. diffusion: 2-oxoglutarate [e]<=>[c], encoded by KLMA_80367.
- 2-oxoglutarate [extracellular] → 2-oxoglutarate [cytoplasm]. diffusion: 2-oxoglutarate [e]<=>[c], encoded by KLMA_80367.
- 2-oxoglutarate [cytoplasm] → 2-oxoglutarate [extracellular]. diffusion: 2-oxoglutarate [e]<=>[c], encoded by KLMA_50592.
- 2-oxoglutarate [extracellular] → 2-oxoglutarate [cytoplasm]. diffusion: 2-oxoglutarate [e]<=>[c], encoded by KLMA_50592.
- 2-oxoglutarate [cytoplasm] → 2-oxoglutarate [extracellular]. diffusion: 2-oxoglutarate [e]<=>[c], encoded by KLMA_10712.
- 2-oxoglutarate [extracellular] → 2-oxoglutarate [cytoplasm]. diffusion: 2-oxoglutarate [e]<=>[c], encoded by KLMA_10712.
- 2-oxoglutarate [cytoplasm] → 2-oxoglutarate [extracellular]. diffusion: 2-oxoglutarate [e]<=>[c], encoded by KLMA_50274.
- 2-oxoglutarate [extracellular] → 2-oxoglutarate [cytoplasm]. diffusion: 2-oxoglutarate [e]<=>[c], encoded by KLMA_50274.
- oxaloacetate [cytoplasm] + succinate [extracellular] → succinate [cytoplasm] + oxaloacetate [extracellular]. symport: oxaloacetate, succinate [e]<=>[c], encoded by KLMA_30093.
- fumarate [cytoplasm] + oxaloacetate [extracellular] → oxaloacetate [cytoplasm] + fumarate [extracellular]. symport: fumarate, oxaloacetate [e]<=>[c], encoded by KLMA_30093.
- oxaloacetate [cytoplasm] + fumarate [extracellular] → fumarate [cytoplasm] + oxaloacetate [extracellular]. symport: fumarate, oxaloacetate [e]<=>[c], encoded by KLMA_30093.
- fumarate [cytoplasm] + oxaloacetate [extracellular] → oxaloacetate [cytoplasm] + fumarate [extracellular]. symport: fumarate, oxaloacetate [e]<=>[c], encoded by KLMA_20795.
- oxaloacetate [cytoplasm] + fumarate [extracellular] → fumarate [cytoplasm] + oxaloacetate [extracellular]. symport: fumarate, oxaloacetate [e]<=>[c], encoded by KLMA_20795.
- succinate [mitochondrion] + fumarate [cytoplasm] → fumarate [mitochondrion] + succinate [cytoplasm]. antiport: fumarate vs succinate [c]<=>[m], encoded by KLMA_70354.
- fumarate [mitochondrion] + succinate [cytoplasm] → succinate [mitochondrion] + fumarate [cytoplasm]. antiport: fumarate vs succinate [c]<=>[m], encoded by KLMA_70354.
- succinate [mitochondrion] + fumarate [cytoplasm] → fumarate [mitochondrion] + succinate [cytoplasm]. antiport: fumarate vs succinate [c]<=>[m], encoded by KLMA_60531.
- fumarate [mitochondrion] + succinate [cytoplasm] → succinate [mitochondrion] + fumarate [cytoplasm]. antiport: fumarate vs succinate [c]<=>[m], encoded by KLMA_60531.
- succinate [mitochondrion] + fumarate [cytoplasm] → fumarate [mitochondrion] + succinate [cytoplasm]. antiport: fumarate vs succinate [c]<=>[m], encoded by KLMA_60041.
- fumarate [mitochondrion] + succinate [cytoplasm] → succinate [mitochondrion] + fumarate [cytoplasm]. antiport: fumarate vs succinate [c]<=>[m], encoded by KLMA_60041.
- succinate [mitochondrion] + fumarate [cytoplasm] → fumarate [mitochondrion] + succinate [cytoplasm]. antiport: fumarate vs succinate [c]<=>[m], encoded by KLMA_30093.
- fumarate [mitochondrion] + succinate [cytoplasm] → succinate [mitochondrion] + fumarate [cytoplasm]. antiport: fumarate vs succinate [c]<=>[m], encoded by KLMA_30093.
- succinate [mitochondrion] + fumarate [cytoplasm] → fumarate [mitochondrion] + succinate [cytoplasm]. antiport: fumarate vs succinate [c]<=>[m], encoded by KLMA_20795.
- fumarate [mitochondrion] + succinate [cytoplasm] → succinate [mitochondrion] + fumarate [cytoplasm]. antiport: fumarate vs succinate [c]<=>[m], encoded by KLMA_20795.
- succinate [mitochondrion] + fumarate [cytoplasm] → fumarate [mitochondrion] + succinate [cytoplasm]. antiport: fumarate vs succinate [c]<=>[m], encoded by KLMA_20485.
- fumarate [mitochondrion] + succinate [cytoplasm] → succinate [mitochondrion] + fumarate [cytoplasm]. antiport: fumarate vs succinate [c]<=>[m], encoded by KLMA_20485.
- succinate [mitochondrion] + fumarate [cytoplasm] → fumarate [mitochondrion] + succinate [cytoplasm]. antiport: fumarate vs succinate [c]<=>[m], encoded by KLMA_50433.
- fumarate [mitochondrion] + succinate [cytoplasm] → succinate [mitochondrion] + fumarate [cytoplasm]. antiport: fumarate vs succinate [c]<=>[m], encoded by KLMA_50433.
- fumarate [cytoplasm] + succinate [extracellular] → succinate [cytoplasm] + fumarate [extracellular]. antiport: fumarate vs succinate [e]<=>[c], encoded by KLMA_70354.
- succinate [cytoplasm] + fumarate [extracellular] → fumarate [cytoplasm] + succinate [extracellular]. antiport: fumarate vs succinate [e]<=>[c], encoded by KLMA_70354.
- fumarate [cytoplasm] + succinate [extracellular] → succinate [cytoplasm] + fumarate [extracellular]. antiport: fumarate vs succinate [e]<=>[c], encoded by KLMA_60531.
- succinate [cytoplasm] + fumarate [extracellular] → fumarate [cytoplasm] + succinate [extracellular]. antiport: fumarate vs succinate [e]<=>[c], encoded by KLMA_60531.
- fumarate [cytoplasm] + succinate [extracellular] → succinate [cytoplasm] + fumarate [extracellular]. antiport: fumarate vs succinate [e]<=>[c], encoded by KLMA_60041.
- succinate [cytoplasm] + fumarate [extracellular] → fumarate [cytoplasm] + succinate [extracellular]. antiport: fumarate vs succinate [e]<=>[c], encoded by KLMA_60041.
- fumarate [cytoplasm] + succinate [extracellular] → succinate [cytoplasm] + fumarate [extracellular]. antiport: fumarate vs succinate [e]<=>[c], encoded by KLMA_30093.
- succinate [cytoplasm] + fumarate [extracellular] → fumarate [cytoplasm] + succinate [extracellular]. antiport: fumarate vs succinate [e]<=>[c], encoded by KLMA_30093.
- fumarate [cytoplasm] + succinate [extracellular] → succinate [cytoplasm] + fumarate [extracellular]. antiport: fumarate vs succinate [e]<=>[c], encoded by KLMA_20795.
- succinate [cytoplasm] + fumarate [extracellular] → fumarate [cytoplasm] + succinate [extracellular]. antiport: fumarate vs succinate [e]<=>[c], encoded by KLMA_20795.
- fumarate [cytoplasm] + succinate [extracellular] → succinate [cytoplasm] + fumarate [extracellular]. antiport: fumarate vs succinate [e]<=>[c], encoded by KLMA_20485.
- succinate [cytoplasm] + fumarate [extracellular] → fumarate [cytoplasm] + succinate [extracellular]. antiport: fumarate vs succinate [e]<=>[c], encoded by KLMA_20485.
- fumarate [cytoplasm] + succinate [extracellular] → succinate [cytoplasm] + fumarate [extracellular]. antiport: fumarate vs succinate [e]<=>[c], encoded by KLMA_50433.
- succinate [cytoplasm] + fumarate [extracellular] → fumarate [cytoplasm] + succinate [extracellular]. antiport: fumarate vs succinate [e]<=>[c], encoded by KLMA_50433.
- fumarate [cytoplasm] → fumarate [extracellular]. diffusion: fumarate [e]<=>[c], encoded by KLMA_20691.
- fumarate [extracellular] → fumarate [cytoplasm]. diffusion: fumarate [e]<=>[c], encoded by KLMA_20691.
- fumarate [cytoplasm] → fumarate [extracellular]. diffusion: fumarate [e]<=>[c], encoded by KLMA_60040.
- fumarate [extracellular] → fumarate [cytoplasm]. diffusion: fumarate [e]<=>[c], encoded by KLMA_60040.
- fumarate [cytoplasm] → fumarate [extracellular]. diffusion: fumarate [e]<=>[c], encoded by KLMA_20459.
- fumarate [extracellular] → fumarate [cytoplasm]. diffusion: fumarate [e]<=>[c], encoded by KLMA_20459.
- fumarate [cytoplasm] → fumarate [extracellular]. diffusion: fumarate [e]<=>[c], encoded by KLMA_80367.
- fumarate [extracellular] → fumarate [cytoplasm]. diffusion: fumarate [e]<=>[c], encoded by KLMA_80367.
- fumarate [cytoplasm] → fumarate [extracellular]. diffusion: fumarate [e]<=>[c], encoded by KLMA_50592.
- fumarate [extracellular] → fumarate [cytoplasm]. diffusion: fumarate [e]<=>[c], encoded by KLMA_50592.
- fumarate [cytoplasm] → fumarate [extracellular]. diffusion: fumarate [e]<=>[c], encoded by KLMA_10712.
- fumarate [extracellular] → fumarate [cytoplasm]. diffusion: fumarate [e]<=>[c], encoded by KLMA_10712.
- fumarate [cytoplasm] → fumarate [extracellular]. diffusion: fumarate [e]<=>[c], encoded by KLMA_50274.
- fumarate [extracellular] → fumarate [cytoplasm]. diffusion: fumarate [e]<=>[c], encoded by KLMA_50274.
- oxaloacetate [cytoplasm] + succinate [extracellular] → succinate [cytoplasm] + oxaloacetate [extracellular]. symport: oxaloacetate, succinate [e]<=>[c], encoded by KLMA_20795.
- succinate [cytoplasm] + oxaloacetate [extracellular] → oxaloacetate [cytoplasm] + succinate [extracellular]. symport: oxaloacetate, succinate [e]<=>[c], encoded by KLMA_30093.
- H+ [cytoplasm] + oxaloacetate [cytoplasm] → H+ [mitochondrion] + oxaloacetate [mitochondrion]. antiport: H+ vs oxaloacetate [c]<=>[m], encoded by KLMA_70354.
- H+ [mitochondrion] + oxaloacetate [mitochondrion] → H+ [cytoplasm] + oxaloacetate [cytoplasm]. antiport: H+ vs oxaloacetate [c]<=>[m], encoded by KLMA_70354.
- H+ [cytoplasm] + oxaloacetate [cytoplasm] → H+ [mitochondrion] + oxaloacetate [mitochondrion]. antiport: H+ vs oxaloacetate [c]<=>[m], encoded by KLMA_60531.
- H+ [mitochondrion] + oxaloacetate [mitochondrion] → H+ [cytoplasm] + oxaloacetate [cytoplasm]. antiport: H+ vs oxaloacetate [c]<=>[m], encoded by KLMA_60531.
- H+ [cytoplasm] + oxaloacetate [cytoplasm] → H+ [mitochondrion] + oxaloacetate [mitochondrion]. antiport: H+ vs oxaloacetate [c]<=>[m], encoded by KLMA_60041.
- H+ [mitochondrion] + oxaloacetate [mitochondrion] → H+ [cytoplasm] + oxaloacetate [cytoplasm]. antiport: H+ vs oxaloacetate [c]<=>[m], encoded by KLMA_60041.
- H+ [cytoplasm] + oxaloacetate [cytoplasm] → H+ [mitochondrion] + oxaloacetate [mitochondrion]. antiport: H+ vs oxaloacetate [c]<=>[m], encoded by KLMA_30093.
- H+ [mitochondrion] + oxaloacetate [mitochondrion] → H+ [cytoplasm] + oxaloacetate [cytoplasm]. antiport: H+ vs oxaloacetate [c]<=>[m], encoded by KLMA_30093.
- H+ [cytoplasm] + oxaloacetate [cytoplasm] → H+ [mitochondrion] + oxaloacetate [mitochondrion]. antiport: H+ vs oxaloacetate [c]<=>[m], encoded by KLMA_20795.
- H+ [mitochondrion] + oxaloacetate [mitochondrion] → H+ [cytoplasm] + oxaloacetate [cytoplasm]. antiport: H+ vs oxaloacetate [c]<=>[m], encoded by KLMA_20795.
- H+ [cytoplasm] + oxaloacetate [cytoplasm] → H+ [mitochondrion] + oxaloacetate [mitochondrion]. antiport: H+ vs oxaloacetate [c]<=>[m], encoded by KLMA_20485.
- H+ [mitochondrion] + oxaloacetate [mitochondrion] → H+ [cytoplasm] + oxaloacetate [cytoplasm]. antiport: H+ vs oxaloacetate [c]<=>[m], encoded by KLMA_20485.
- H+ [cytoplasm] + oxaloacetate [cytoplasm] → H+ [mitochondrion] + oxaloacetate [mitochondrion]. antiport: H+ vs oxaloacetate [c]<=>[m], encoded by KLMA_50433.
- H+ [mitochondrion] + oxaloacetate [mitochondrion] → H+ [cytoplasm] + oxaloacetate [cytoplasm]. antiport: H+ vs oxaloacetate [c]<=>[m], encoded by KLMA_50433.
- H+ [cytoplasm] + oxaloacetate [cytoplasm] → H+ [mitochondrion] + oxaloacetate [mitochondrion]. antiport: H+ vs oxaloacetate [c]<=>[m], encoded by KLMA_80068.
- H+ [mitochondrion] + oxaloacetate [mitochondrion] → H+ [cytoplasm] + oxaloacetate [cytoplasm]. antiport: H+ vs oxaloacetate [c]<=>[m], encoded by KLMA_80068.
- oxaloacetate [cytoplasm] + H+ [extracellular] → H+ [cytoplasm] + oxaloacetate [extracellular]. antiport: H+ vs oxaloacetate [e]<=>[c], encoded by KLMA_70354.
- succinate [cytoplasm] + oxaloacetate [extracellular] → oxaloacetate [cytoplasm] + succinate [extracellular]. symport: oxaloacetate, succinate [e]<=>[c], encoded by KLMA_20795.
- oxaloacetate [cytoplasm] + H+ [extracellular] → H+ [cytoplasm] + oxaloacetate [extracellular]. antiport: H+ vs oxaloacetate [e]<=>[c], encoded by KLMA_60531.
- H+ [cytoplasm] + oxaloacetate [extracellular] → oxaloacetate [cytoplasm] + H+ [extracellular]. antiport: H+ vs oxaloacetate [e]<=>[c], encoded by KLMA_70354.
- oxaloacetate [cytoplasm] + H+ [extracellular] → H+ [cytoplasm] + oxaloacetate [extracellular]. antiport: H+ vs oxaloacetate [e]<=>[c], encoded by KLMA_60041.
- H+ [cytoplasm] + oxaloacetate [extracellular] → oxaloacetate [cytoplasm] + H+ [extracellular]. antiport: H+ vs oxaloacetate [e]<=>[c], encoded by KLMA_60531.
- oxaloacetate [cytoplasm] + H+ [extracellular] → H+ [cytoplasm] + oxaloacetate [extracellular]. antiport: H+ vs oxaloacetate [e]<=>[c], encoded by KLMA_30093.
- H+ [cytoplasm] + oxaloacetate [extracellular] → oxaloacetate [cytoplasm] + H+ [extracellular]. antiport: H+ vs oxaloacetate [e]<=>[c], encoded by KLMA_60041.
- oxaloacetate [cytoplasm] + H+ [extracellular] → H+ [cytoplasm] + oxaloacetate [extracellular]. antiport: H+ vs oxaloacetate [e]<=>[c], encoded by KLMA_20795.
- H+ [cytoplasm] + oxaloacetate [extracellular] → oxaloacetate [cytoplasm] + H+ [extracellular]. antiport: H+ vs oxaloacetate [e]<=>[c], encoded by KLMA_30093.
- oxaloacetate [cytoplasm] + H+ [extracellular] → H+ [cytoplasm] + oxaloacetate [extracellular]. antiport: H+ vs oxaloacetate [e]<=>[c], encoded by KLMA_20485.
- H+ [cytoplasm] + oxaloacetate [extracellular] → oxaloacetate [cytoplasm] + H+ [extracellular]. antiport: H+ vs oxaloacetate [e]<=>[c], encoded by KLMA_20795.
- oxaloacetate [cytoplasm] + H+ [extracellular] → H+ [cytoplasm] + oxaloacetate [extracellular]. antiport: H+ vs oxaloacetate [e]<=>[c], encoded by KLMA_50433.
- H+ [cytoplasm] + oxaloacetate [extracellular] → oxaloacetate [cytoplasm] + H+ [extracellular]. antiport: H+ vs oxaloacetate [e]<=>[c], encoded by KLMA_20485.
- oxaloacetate [cytoplasm] + H+ [extracellular] → H+ [cytoplasm] + oxaloacetate [extracellular]. antiport: H+ vs oxaloacetate [e]<=>[c], encoded by KLMA_80068.
- H+ [cytoplasm] + oxaloacetate [extracellular] → oxaloacetate [cytoplasm] + H+ [extracellular]. antiport: H+ vs oxaloacetate [e]<=>[c], encoded by KLMA_50433.
- oxaloacetate [cytoplasm] → oxaloacetate [extracellular]. diffusion: oxaloacetate [e]<=>[c], encoded by KLMA_20691.
- H+ [cytoplasm] + oxaloacetate [extracellular] → oxaloacetate [cytoplasm] + H+ [extracellular]. antiport: H+ vs oxaloacetate [e]<=>[c], encoded by KLMA_80068.
- oxaloacetate [cytoplasm] → oxaloacetate [extracellular]. diffusion: oxaloacetate [e]<=>[c], encoded by KLMA_60040.
- oxaloacetate [extracellular] → oxaloacetate [cytoplasm]. diffusion: oxaloacetate [e]<=>[c], encoded by KLMA_20691.
- oxaloacetate [cytoplasm] → oxaloacetate [extracellular]. diffusion: oxaloacetate [e]<=>[c], encoded by KLMA_20459.
- oxaloacetate [extracellular] → oxaloacetate [cytoplasm]. diffusion: oxaloacetate [e]<=>[c], encoded by KLMA_60040.
- oxaloacetate [cytoplasm] → oxaloacetate [extracellular]. diffusion: oxaloacetate [e]<=>[c], encoded by KLMA_80367.
- oxaloacetate [extracellular] → oxaloacetate [cytoplasm]. diffusion: oxaloacetate [e]<=>[c], encoded by KLMA_20459.
- oxaloacetate [cytoplasm] → oxaloacetate [extracellular]. diffusion: oxaloacetate [e]<=>[c], encoded by KLMA_50592.
- oxaloacetate [extracellular] → oxaloacetate [cytoplasm]. diffusion: oxaloacetate [e]<=>[c], encoded by KLMA_80367.
- oxaloacetate [cytoplasm] → oxaloacetate [extracellular]. diffusion: oxaloacetate [e]<=>[c], encoded by KLMA_10712.
- oxaloacetate [extracellular] → oxaloacetate [cytoplasm]. diffusion: oxaloacetate [e]<=>[c], encoded by KLMA_50592.
- oxaloacetate [cytoplasm] → oxaloacetate [extracellular]. diffusion: oxaloacetate [e]<=>[c], encoded by KLMA_50274.
- oxaloacetate [extracellular] → oxaloacetate [cytoplasm]. diffusion: oxaloacetate [e]<=>[c], encoded by KLMA_10712.
- oxaloacetate [extracellular] → oxaloacetate [cytoplasm]. diffusion: oxaloacetate [e]<=>[c], encoded by KLMA_50274.
- H+ [cytoplasm] + succinate [extracellular] → succinate [cytoplasm] + H+ [extracellular]. antiport: H+ vs succinate [e]<=>[c], encoded by KLMA_80071.
- succinate [cytoplasm] + H+ [extracellular] → H+ [cytoplasm] + succinate [extracellular]. antiport: H+ vs succinate [e]<=>[c], encoded by KLMA_80071.
- H+ [cytoplasm] + succinate [extracellular] → succinate [cytoplasm] + H+ [extracellular]. antiport: H+ vs succinate [e]<=>[c], encoded by KLMA_10009.
- succinate [cytoplasm] + H+ [extracellular] → H+ [cytoplasm] + succinate [extracellular]. antiport: H+ vs succinate [e]<=>[c], encoded by KLMA_10009.
- H+ [cytoplasm] + succinate [extracellular] → succinate [cytoplasm] + H+ [extracellular]. antiport: H+ vs succinate [e]<=>[c], encoded by KLMA_30001.
- succinate [cytoplasm] + H+ [extracellular] → H+ [cytoplasm] + succinate [extracellular]. antiport: H+ vs succinate [e]<=>[c], encoded by KLMA_30001.
- H+ [cytoplasm] + succinate [extracellular] → succinate [cytoplasm] + H+ [extracellular]. antiport: H+ vs succinate [e]<=>[c], encoded by KLMA_50001.
- succinate [cytoplasm] + H+ [extracellular] → H+ [cytoplasm] + succinate [extracellular]. antiport: H+ vs succinate [e]<=>[c], encoded by KLMA_50001.
- H+ [cytoplasm] + succinate [extracellular] → succinate [cytoplasm] + H+ [extracellular]. antiport: H+ vs succinate [e]<=>[c], encoded by KLMA_50327.
- succinate [cytoplasm] + H+ [extracellular] → H+ [cytoplasm] + succinate [extracellular]. antiport: H+ vs succinate [e]<=>[c], encoded by KLMA_50327.
- H+ [cytoplasm] + succinate [extracellular] → succinate [cytoplasm] + H+ [extracellular]. antiport: H+ vs succinate [e]<=>[c], encoded by KLMA_60558.
- succinate [cytoplasm] + H+ [extracellular] → H+ [cytoplasm] + succinate [extracellular]. antiport: H+ vs succinate [e]<=>[c], encoded by KLMA_60558.
- H+ [cytoplasm] + succinate [extracellular] → succinate [cytoplasm] + H+ [extracellular]. antiport: H+ vs succinate [e]<=>[c], encoded by KLMA_70001.
- succinate [cytoplasm] + H+ [extracellular] → H+ [cytoplasm] + succinate [extracellular]. antiport: H+ vs succinate [e]<=>[c], encoded by KLMA_70001.
- H+ [cytoplasm] + succinate [extracellular] → succinate [cytoplasm] + H+ [extracellular]. antiport: H+ vs succinate [e]<=>[c], encoded by KLMA_30093.
- succinate [cytoplasm] + H+ [extracellular] → H+ [cytoplasm] + succinate [extracellular]. antiport: H+ vs succinate [e]<=>[c], encoded by KLMA_30093.
- H+ [cytoplasm] + succinate [extracellular] → succinate [cytoplasm] + H+ [extracellular]. antiport: H+ vs succinate [e]<=>[c], encoded by KLMA_20795.
- succinate [cytoplasm] + H+ [extracellular] → H+ [cytoplasm] + succinate [extracellular]. antiport: H+ vs succinate [e]<=>[c], encoded by KLMA_20795.
- H+ [cytoplasm] + succinate [extracellular] → succinate [cytoplasm] + H+ [extracellular]. antiport: H+ vs succinate [e]<=>[c], encoded by KLMA_50233.
- succinate [cytoplasm] + H+ [extracellular] → H+ [cytoplasm] + succinate [extracellular]. antiport: H+ vs succinate [e]<=>[c], encoded by KLMA_50233.
- H+ [cytoplasm] + succinate [extracellular] → succinate [cytoplasm] + H+ [extracellular]. antiport: H+ vs succinate [e]<=>[c], encoded by KLMA_70354.
- succinate [cytoplasm] + H+ [extracellular] → H+ [cytoplasm] + succinate [extracellular]. antiport: H+ vs succinate [e]<=>[c], encoded by KLMA_70354.
- H+ [cytoplasm] + succinate [extracellular] → succinate [cytoplasm] + H+ [extracellular]. antiport: H+ vs succinate [e]<=>[c], encoded by KLMA_30276.
- succinate [cytoplasm] + H+ [extracellular] → H+ [cytoplasm] + succinate [extracellular]. antiport: H+ vs succinate [e]<=>[c], encoded by KLMA_30276.
- H+ [cytoplasm] + succinate [extracellular] → succinate [cytoplasm] + H+ [extracellular]. antiport: H+ vs succinate [e]<=>[c], encoded by KLMA_50433.
- succinate [cytoplasm] + H+ [extracellular] → H+ [cytoplasm] + succinate [extracellular]. antiport: H+ vs succinate [e]<=>[c], encoded by KLMA_50433.
- H+ [cytoplasm] + succinate [extracellular] → succinate [cytoplasm] + H+ [extracellular]. antiport: H+ vs succinate [e]<=>[c], encoded by KLMA_40096.
- succinate [cytoplasm] + H+ [extracellular] → H+ [cytoplasm] + succinate [extracellular]. antiport: H+ vs succinate [e]<=>[c], encoded by KLMA_40096.
- H+ [cytoplasm] + succinate [extracellular] → succinate [cytoplasm] + H+ [extracellular]. antiport: H+ vs succinate [e]<=>[c], encoded by KLMA_20544.
- succinate [cytoplasm] + H+ [extracellular] → H+ [cytoplasm] + succinate [extracellular]. antiport: H+ vs succinate [e]<=>[c], encoded by KLMA_20544.
- H+ [cytoplasm] + succinate [extracellular] → succinate [cytoplasm] + H+ [extracellular]. antiport: H+ vs succinate [e]<=>[c], encoded by KLMA_20151.
- succinate [cytoplasm] + H+ [extracellular] → H+ [cytoplasm] + succinate [extracellular]. antiport: H+ vs succinate [e]<=>[c], encoded by KLMA_20151.
- H+ [cytoplasm] + succinate [extracellular] → succinate [cytoplasm] + H+ [extracellular]. antiport: H+ vs succinate [e]<=>[c], encoded by KLMA_40084.
- succinate [cytoplasm] + H+ [extracellular] → H+ [cytoplasm] + succinate [extracellular]. antiport: H+ vs succinate [e]<=>[c], encoded by KLMA_40084.
- H+ [cytoplasm] + succinate [extracellular] → succinate [cytoplasm] + H+ [extracellular]. antiport: H+ vs succinate [e]<=>[c], encoded by KLMA_50139.
- succinate [cytoplasm] + H+ [extracellular] → H+ [cytoplasm] + succinate [extracellular]. antiport: H+ vs succinate [e]<=>[c], encoded by KLMA_50139.
- H+ [cytoplasm] + succinate [extracellular] → succinate [cytoplasm] + H+ [extracellular]. antiport: H+ vs succinate [e]<=>[c], encoded by KLMA_80068.
- succinate [cytoplasm] + H+ [extracellular] → H+ [cytoplasm] + succinate [extracellular]. antiport: H+ vs succinate [e]<=>[c], encoded by KLMA_80068.
- H+ [cytoplasm] + succinate [extracellular] → succinate [cytoplasm] + H+ [extracellular]. antiport: H+ vs succinate [e]<=>[c], encoded by KLMA_80174.
- succinate [cytoplasm] + H+ [extracellular] → H+ [cytoplasm] + succinate [extracellular]. antiport: H+ vs succinate [e]<=>[c], encoded by KLMA_80174.
- H+ [cytoplasm] + succinate [extracellular] → succinate [cytoplasm] + H+ [extracellular]. antiport: H+ vs succinate [e]<=>[c], encoded by KLMA_10519.
- succinate [cytoplasm] + H+ [extracellular] → H+ [cytoplasm] + succinate [extracellular]. antiport: H+ vs succinate [e]<=>[c], encoded by KLMA_10519.
- H+ [cytoplasm] + succinate [extracellular] → succinate [cytoplasm] + H+ [extracellular]. antiport: H+ vs succinate [e]<=>[c], encoded by KLMA_10008.
- succinate [cytoplasm] + H+ [extracellular] → H+ [cytoplasm] + succinate [extracellular]. antiport: H+ vs succinate [e]<=>[c], encoded by KLMA_10008.
- H+ [cytoplasm] + succinate [extracellular] → succinate [cytoplasm] + H+ [extracellular]. antiport: H+ vs succinate [e]<=>[c], encoded by KLMA_10010.
- succinate [cytoplasm] + H+ [extracellular] → H+ [cytoplasm] + succinate [extracellular]. antiport: H+ vs succinate [e]<=>[c], encoded by KLMA_10010.
- H+ [cytoplasm] + succinate [extracellular] → succinate [cytoplasm] + H+ [extracellular]. antiport: H+ vs succinate [e]<=>[c], encoded by KLMA_40087.
- succinate [cytoplasm] + H+ [extracellular] → H+ [cytoplasm] + succinate [extracellular]. antiport: H+ vs succinate [e]<=>[c], encoded by KLMA_40087.
- H+ [cytoplasm] + succinate [extracellular] → succinate [cytoplasm] + H+ [extracellular]. antiport: H+ vs succinate [e]<=>[c], encoded by KLMA_10789.
- succinate [cytoplasm] + H+ [extracellular] → H+ [cytoplasm] + succinate [extracellular]. antiport: H+ vs succinate [e]<=>[c], encoded by KLMA_10789.
- H+ [cytoplasm] + succinate [extracellular] → succinate [cytoplasm] + H+ [extracellular]. antiport: H+ vs succinate [e]<=>[c], encoded by KLMA_60531.
- succinate [cytoplasm] + H+ [extracellular] → H+ [cytoplasm] + succinate [extracellular]. antiport: H+ vs succinate [e]<=>[c], encoded by KLMA_60531.
- H+ [cytoplasm] + succinate [extracellular] → succinate [cytoplasm] + H+ [extracellular]. antiport: H+ vs succinate [e]<=>[c], encoded by KLMA_40627.
- succinate [cytoplasm] + H+ [extracellular] → H+ [cytoplasm] + succinate [extracellular]. antiport: H+ vs succinate [e]<=>[c], encoded by KLMA_40627.
- H+ [cytoplasm] + isocitrate [cytoplasm] + succinate [extracellular] → succinate [cytoplasm] + H+ [extracellular] + isocitrate [extracellular]. antiport: H+, isocitrate vs succinate [e]<=>[c], encoded by KLMA_80068.
- succinate [cytoplasm] + H+ [extracellular] + isocitrate [extracellular] → H+ [cytoplasm] + isocitrate [cytoplasm] + succinate [extracellular]. antiport: H+, isocitrate vs succinate [e]<=>[c], encoded by KLMA_80068.
- H+ [cytoplasm] + isocitrate [cytoplasm] + phosphoenolpyruvate [extracellular] → phosphoenolpyruvate [cytoplasm] + H+ [extracellular] + isocitrate [extracellular]. antiport: H+, isocitrate vs phosphoenolpyruvate [e]<=>[c], encoded by KLMA_70354.
- phosphoenolpyruvate [cytoplasm] + H+ [extracellular] + isocitrate [extracellular] → H+ [cytoplasm] + isocitrate [cytoplasm] + phosphoenolpyruvate [extracellular]. antiport: H+, isocitrate vs phosphoenolpyruvate [e]<=>[c], encoded by KLMA_70354.
- H+ [cytoplasm] + isocitrate [cytoplasm] + phosphoenolpyruvate [extracellular] → phosphoenolpyruvate [cytoplasm] + H+ [extracellular] + isocitrate [extracellular]. antiport: H+, isocitrate vs phosphoenolpyruvate [e]<=>[c], encoded by KLMA_60531.
- phosphoenolpyruvate [cytoplasm] + H+ [extracellular] + isocitrate [extracellular] → H+ [cytoplasm] + isocitrate [cytoplasm] + phosphoenolpyruvate [extracellular]. antiport: H+, isocitrate vs phosphoenolpyruvate [e]<=>[c], encoded by KLMA_60531.
- H+ [cytoplasm] + isocitrate [cytoplasm] + phosphoenolpyruvate [extracellular] → phosphoenolpyruvate [cytoplasm] + H+ [extracellular] + isocitrate [extracellular]. antiport: H+, isocitrate vs phosphoenolpyruvate [e]<=>[c], encoded by KLMA_80106.
- phosphoenolpyruvate [cytoplasm] + H+ [extracellular] + isocitrate [extracellular] → H+ [cytoplasm] + isocitrate [cytoplasm] + phosphoenolpyruvate [extracellular]. antiport: H+, isocitrate vs phosphoenolpyruvate [e]<=>[c], encoded by KLMA_80106.
- H+ [cytoplasm] + isocitrate [cytoplasm] + phosphoenolpyruvate [extracellular] → phosphoenolpyruvate [cytoplasm] + H+ [extracellular] + isocitrate [extracellular]. antiport: H+, isocitrate vs phosphoenolpyruvate [e]<=>[c], encoded by KLMA_60041.
- phosphoenolpyruvate [cytoplasm] + H+ [extracellular] + isocitrate [extracellular] → H+ [cytoplasm] + isocitrate [cytoplasm] + phosphoenolpyruvate [extracellular]. antiport: H+, isocitrate vs phosphoenolpyruvate [e]<=>[c], encoded by KLMA_60041.
- H+ [cytoplasm] + isocitrate [cytoplasm] + phosphoenolpyruvate [extracellular] → phosphoenolpyruvate [cytoplasm] + H+ [extracellular] + isocitrate [extracellular]. antiport: H+, isocitrate vs phosphoenolpyruvate [e]<=>[c], encoded by KLMA_30093.
- phosphoenolpyruvate [cytoplasm] + H+ [extracellular] + isocitrate [extracellular] → H+ [cytoplasm] + isocitrate [cytoplasm] + phosphoenolpyruvate [extracellular]. antiport: H+, isocitrate vs phosphoenolpyruvate [e]<=>[c], encoded by KLMA_30093.
- H+ [cytoplasm] + isocitrate [cytoplasm] + phosphoenolpyruvate [extracellular] → phosphoenolpyruvate [cytoplasm] + H+ [extracellular] + isocitrate [extracellular]. antiport: H+, isocitrate vs phosphoenolpyruvate [e]<=>[c], encoded by KLMA_20795.
- phosphoenolpyruvate [cytoplasm] + H+ [extracellular] + isocitrate [extracellular] → H+ [cytoplasm] + isocitrate [cytoplasm] + phosphoenolpyruvate [extracellular]. antiport: H+, isocitrate vs phosphoenolpyruvate [e]<=>[c], encoded by KLMA_20795.
- H+ [cytoplasm] + isocitrate [cytoplasm] + phosphoenolpyruvate [extracellular] → phosphoenolpyruvate [cytoplasm] + H+ [extracellular] + isocitrate [extracellular]. antiport: H+, isocitrate vs phosphoenolpyruvate [e]<=>[c], encoded by KLMA_20485.
- phosphoenolpyruvate [cytoplasm] + H+ [extracellular] + isocitrate [extracellular] → H+ [cytoplasm] + isocitrate [cytoplasm] + phosphoenolpyruvate [extracellular]. antiport: H+, isocitrate vs phosphoenolpyruvate [e]<=>[c], encoded by KLMA_20485.
- H+ [cytoplasm] + isocitrate [cytoplasm] + phosphoenolpyruvate [extracellular] → phosphoenolpyruvate [cytoplasm] + H+ [extracellular] + isocitrate [extracellular]. antiport: H+, isocitrate vs phosphoenolpyruvate [e]<=>[c], encoded by KLMA_20592.
- phosphoenolpyruvate [cytoplasm] + H+ [extracellular] + isocitrate [extracellular] → H+ [cytoplasm] + isocitrate [cytoplasm] + phosphoenolpyruvate [extracellular]. antiport: H+, isocitrate vs phosphoenolpyruvate [e]<=>[c], encoded by KLMA_20592.
- H+ [cytoplasm] + isocitrate [cytoplasm] + phosphoenolpyruvate [extracellular] → phosphoenolpyruvate [cytoplasm] + H+ [extracellular] + isocitrate [extracellular]. antiport: H+, isocitrate vs phosphoenolpyruvate [e]<=>[c], encoded by KLMA_50433.
- phosphoenolpyruvate [cytoplasm] + H+ [extracellular] + isocitrate [extracellular] → H+ [cytoplasm] + isocitrate [cytoplasm] + phosphoenolpyruvate [extracellular]. antiport: H+, isocitrate vs phosphoenolpyruvate [e]<=>[c], encoded by KLMA_50433.
- H+ [cytoplasm] + isocitrate [cytoplasm] + succinate [extracellular] → succinate [cytoplasm] + H+ [extracellular] + isocitrate [extracellular]. antiport: H+, isocitrate vs succinate [e]<=>[c], encoded by KLMA_70354.
- succinate [cytoplasm] + H+ [extracellular] + isocitrate [extracellular] → H+ [cytoplasm] + isocitrate [cytoplasm] + succinate [extracellular]. antiport: H+, isocitrate vs succinate [e]<=>[c], encoded by KLMA_70354.
- H+ [cytoplasm] + isocitrate [cytoplasm] + succinate [extracellular] → succinate [cytoplasm] + H+ [extracellular] + isocitrate [extracellular]. antiport: H+, isocitrate vs succinate [e]<=>[c], encoded by KLMA_60531.
- succinate [cytoplasm] + H+ [extracellular] + isocitrate [extracellular] → H+ [cytoplasm] + isocitrate [cytoplasm] + succinate [extracellular]. antiport: H+, isocitrate vs succinate [e]<=>[c], encoded by KLMA_60531.
- H+ [cytoplasm] + isocitrate [cytoplasm] + succinate [extracellular] → succinate [cytoplasm] + H+ [extracellular] + isocitrate [extracellular]. antiport: H+, isocitrate vs succinate [e]<=>[c], encoded by KLMA_80106.
- succinate [cytoplasm] + H+ [extracellular] + isocitrate [extracellular] → H+ [cytoplasm] + isocitrate [cytoplasm] + succinate [extracellular]. antiport: H+, isocitrate vs succinate [e]<=>[c], encoded by KLMA_80106.
- H+ [cytoplasm] + isocitrate [cytoplasm] + succinate [extracellular] → succinate [cytoplasm] + H+ [extracellular] + isocitrate [extracellular]. antiport: H+, isocitrate vs succinate [e]<=>[c], encoded by KLMA_60041.
- succinate [cytoplasm] + H+ [extracellular] + isocitrate [extracellular] → H+ [cytoplasm] + isocitrate [cytoplasm] + succinate [extracellular]. antiport: H+, isocitrate vs succinate [e]<=>[c], encoded by KLMA_60041.
- H+ [cytoplasm] + isocitrate [cytoplasm] + succinate [extracellular] → succinate [cytoplasm] + H+ [extracellular] + isocitrate [extracellular]. antiport: H+, isocitrate vs succinate [e]<=>[c], encoded by KLMA_30093.
- succinate [cytoplasm] + H+ [extracellular] + isocitrate [extracellular] → H+ [cytoplasm] + isocitrate [cytoplasm] + succinate [extracellular]. antiport: H+, isocitrate vs succinate [e]<=>[c], encoded by KLMA_30093.
- H+ [cytoplasm] + isocitrate [cytoplasm] + succinate [extracellular] → succinate [cytoplasm] + H+ [extracellular] + isocitrate [extracellular]. antiport: H+, isocitrate vs succinate [e]<=>[c], encoded by KLMA_20795.
- succinate [cytoplasm] + H+ [extracellular] + isocitrate [extracellular] → H+ [cytoplasm] + isocitrate [cytoplasm] + succinate [extracellular]. antiport: H+, isocitrate vs succinate [e]<=>[c], encoded by KLMA_20795.
- H+ [cytoplasm] + isocitrate [cytoplasm] + succinate [extracellular] → succinate [cytoplasm] + H+ [extracellular] + isocitrate [extracellular]. antiport: H+, isocitrate vs succinate [e]<=>[c], encoded by KLMA_20485.
- succinate [cytoplasm] + H+ [extracellular] + isocitrate [extracellular] → H+ [cytoplasm] + isocitrate [cytoplasm] + succinate [extracellular]. antiport: H+, isocitrate vs succinate [e]<=>[c], encoded by KLMA_20485.
- H+ [cytoplasm] + isocitrate [cytoplasm] + succinate [extracellular] → succinate [cytoplasm] + H+ [extracellular] + isocitrate [extracellular]. antiport: H+, isocitrate vs succinate [e]<=>[c], encoded by KLMA_20592.
- succinate [cytoplasm] + H+ [extracellular] + isocitrate [extracellular] → H+ [cytoplasm] + isocitrate [cytoplasm] + succinate [extracellular]. antiport: H+, isocitrate vs succinate [e]<=>[c], encoded by KLMA_20592.
- H+ [cytoplasm] + isocitrate [cytoplasm] + succinate [extracellular] → succinate [cytoplasm] + H+ [extracellular] + isocitrate [extracellular]. antiport: H+, isocitrate vs succinate [e]<=>[c], encoded by KLMA_50433.
- succinate [cytoplasm] + H+ [extracellular] + isocitrate [extracellular] → H+ [cytoplasm] + isocitrate [cytoplasm] + succinate [extracellular]. antiport: H+, isocitrate vs succinate [e]<=>[c], encoded by KLMA_50433.